Terpenoid backbone biosynthesis in Streptococcus pneumoniae 2090008
Subsystem of AGORA2 Streptococcus pneumoniae 2090008, a genome-scale metabolic model of Streptococcus pneumoniae 2090008, version 2.01. It holds 9 reactions and 1 gene.

1. 1-deoxy-D-xylulose 5-phosphate synthase, EC 4.1.3.37
   Glyceraldehyde 3-phosphate + H+ + Pyruvate => CO2 + 1-deoxy-D-xylulose 5-phosphate  (cytosol)
   MetaNetX MNXR55306

2. 1-deoxy-D-xylulose reductoisomerase, EC 1.1.1.267
   1-deoxy-D-xylulose 5-phosphate + H+ + NADPH => 2-C-methyl-D-erythritol 4-phosphate + NADP+  (cytosol)

3. 2-C-methyl-D-erythritol 4-phosphate cytidylyltransferase, EC 2.7.7.60
   2-C-methyl-D-erythritol 4-phosphate + CTP + H+ => 4-(cytidine 5-diphospho)-2-C-methyl-D-erythritol + Diphosphate  (cytosol)
   Genes: AMCSP20_RS09685
   MetaNetX MNXR69431

4. 4-(cytidine 5-diphospho)-2-C-methyl-D-erythritol kinase, EC 2.7.1.148
   4-(cytidine 5-diphospho)-2-C-methyl-D-erythritol + ATP => 2-phospho-4-(cytidine 5-diphospho)-2-C-methyl-D-erythritol + ADP + H+  (cytosol)
   MetaNetX MNXR1102

5. 2-C-methyl-D-erythritol 2,4-cyclodiphosphate synthase, EC 4.6.1.12
   2-phospho-4-(cytidine 5-diphospho)-2-C-methyl-D-erythritol => 2-C-methyl-D-erythritol 2,4-cyclodiphosphate + CMP  (cytosol)
   MetaNetX MNXR3474

6. 2C-methyl-D-erythritol 2,4 cyclodiphosphate dehydratase, EC 1.17.7.1
   2-C-methyl-D-erythritol 2,4-cyclodiphosphate + NADH => 1-hydroxy-2-methyl-2-(E)-butenyl 4-diphosphate + H2O + NAD+  (cytosol)
   MetaNetX MNXR55700

7. 1-hydroxy-2-methyl-2-(E)-butenyl 4-diphosphate reductase (dmpp), EC 1.17.1.2
   1-hydroxy-2-methyl-2-(E)-butenyl 4-diphosphate + H+ + NADH => Dimethylallyl diphosphate + H2O + NAD+  (cytosol)
   MetaNetX MNXR68731

8. prenyl transferase, EC 2.5.1.30
   Farnesyl diphosphate + 4 Isopentenyl diphosphate => all-trans-Heptaprenyl diphosphate + 4 Diphosphate  (cytosol)

9. all-trans-Heptaprenyltransferase, EC 2.5.1.90
   all-trans-Heptaprenyl diphosphate + Isopentenyl diphosphate => all-trans-Octaprenyl diphosphate + Diphosphate  (cytosol)
   MetaNetX MNXR74518